Carbon fixation pathways in prokaryotes in Geobacter sulfurreducens (strain ATCC 51573 / DSM 12127 / PCA)
Subsystem of Path2Models BMID000000140562, a genome-scale metabolic model of Geobacter sulfurreducens (strain ATCC 51573 / DSM 12127 / PCA). It holds 26 reactions and 74 genes.
The model assigns no subsystems; reactions are grouped by the KEGG pathway of their KEGG reaction, so a group may be only a fragment of its pathway. Arrows are two-way because the pipeline did not curate directions.

- ADP + phosphate + succinyl-CoA(5-) <-> CoA + succinate(2-) + ATP in the intracellular. Succinate:CoA ligase (ADP-forming) (EC 6.2.1.4, 6.2.1.5), encoded by GSU1058 or GSU1059.
- H(+) + succinate(2-) + FAD <-> H(+) + FADH2 + fumarate(2-) in the intracellular. Succinate:(acceptor) oxidoreductase (EC 1.3.5.1, 1.3.99.1), encoded by GSU1176 or GSU1177 or GSU1178.
- H2O + fumarate(2-) <-> (S)-malate in the intracellular. (S)-malate hydro-lyase (fumarate-forming) (EC 4.2.1.2), encoded by GSU0994 or MetaCyc_GH27_1001_MONOMER.
- H(+) + NADH(2-) + oxaloacetate <-> NAD(+) + (S)-malate in the intracellular. (S)-malate:NAD+ oxidoreductase (EC 1.1.1.299, 1.1.1.37, 1.1.1.38), encoded by GSU1466 or MetaCyc_GH27_1479_MONOMER.
- succinyl-CoA(5-) + (S)-malate <-> (S)-malyl-CoA + succinate(2-) in the intracellular. succinyl-CoA:malate CoA-transferase (EC 2.8.3.-), encoded by GSU1058 or GSU1059.
- H(+) + NADH(2-) + (6R)-5,10-methylenetetrahydrofolate <-> 5-methyltetrahydrofolate(2-) + NAD(+) in the intracellular. 5-methyltetrahydrofolate:NAD+ oxidoreductase (EC 1.5.1.20), encoded by MetaCyc_GH27_870_MONOMER or MetaCyc_GH27_3013_MONOMER.
- H2O + cis-aconitate(3-) <-> isocitrate(3-) in the intracellular. isocitrate hydro-lyase (cis-aconitate-forming) (EC 4.2.1.3), encoded by GSU0846 or GSU1660 or GSU2445.
- CO(2) + 2-oxoglutarate + NADPH <-> NADP(+) + isocitrate(3-) in the intracellular. Isocitrate:NADP+ oxidoreductase (decarboxylating) (EC 1.1.1.42), encoded by GSU1465.
- (6R)-5,10-methylenetetrahydrofolate + NADP(+) <-> (6R)-5,10-methenyltetrahydrofolate + NADPH in the intracellular. 5,10-methylenetetrahydrofolate:NADP+ oxidoreductase (EC 1.5.1.5), encoded by GSU0215 or GSU0862 or MetaCyc_GH27_221_MONOMER.
- H2O + (6R)-5,10-methenyltetrahydrofolate <-> H(+) + 10-formyltetrahydrofolate(2-) in the intracellular. 5,10-Methenyltetrahydrofolate 5-hydrolase (decyclizing) (EC 3.5.4.9, 6.3.4.3), encoded by GSU0215 or GSU0862.
- ATP + formate + (6S)-5,6,7,8-tetrahydrofolate <-> 10-formyltetrahydrofolate(2-) + ADP + phosphate in the intracellular. Formate:tetrahydrofolate ligase (ADP-forming) (EC 3.5.4.9, 6.3.4.3), encoded by GSU0609 or GSU1759.
- formate + NADP(+) <-> CO(2) + NADPH in the intracellular. formate:NADP+ oxidoreductase (EC 1.2.1.2, 1.2.1.43), encoded by GSU0510 or GSU0777 or GSU0778 or MetaCyc_GH27_787_MONOMER or MetaCyc_GH27_788_MONOMER.
- 2 H(+) + CO(2) + 2 reduced ferredoxin + succinyl-CoA(5-) <-> CoA + 2 oxidized ferredoxin + 2-oxoglutarate in the intracellular. 2-oxoglutarate:ferredoxin oxidoreductase (decarboxylating) (EC 1.2.7.3), encoded by GSU1467 or GSU1468 or GSU1469 or GSU1470 or GSU1859 or GSU1860 or GSU1861 or GSU1862 or GSU2446 or GSU2448 or GSU2449 or GSU2588.
- H(+) + CO(2) + reduced ferredoxin + acetyl-CoA(4-) <-> CoA + oxidized ferredoxin + pyruvate in the intracellular. pyruvate:ferredoxin 2-oxidoreductase (CoA-acetylating) (EC 1.2.7.-, 1.2.7.1), encoded by GSU2101 or GSU2435 or GSU2436 or GSU2443 or GSU2446 or GSU2588 or GSU2654 or GSU2655 or GSU2656 or GSU0097 or MetaCyc_GH27_103_MONOMER.
- pyruvate + ATP + bicarbonate <-> H(+) + oxaloacetate + ADP + phosphate in the intracellular. Pyruvate:carbon-dioxide ligase (ADP-forming) (EC 6.4.1.1), encoded by GSU2428 or MetaCyc_GH27_2461_MONOMER.
- CoA + citrate + ATP <-> acetyl-CoA(4-) + oxaloacetate + ADP + phosphate in the intracellular. acetyl-CoA:oxaloacetate C-acetyltransferase [(pro-S)-carboxymethyl-forming, ADP-phosphorylating] (EC 2.3.3.8, 4.1.3.6), encoded by GSU1106.
- CoA + acetyl phosphate(2-) <-> acetyl-CoA(4-) + phosphate in the intracellular. acetyl-CoA:phosphate acetyltransferase (EC 2.3.1.8), encoded by GSU2706 or MetaCyc_GH27_1102_MONOMER or MetaCyc_GH27_2740_MONOMER.
- H(+) + malonyl-CoA(5-) + ADP + phosphate <-> acetyl-CoA(4-) + ATP + bicarbonate in the intracellular. Acetyl-CoA:carbon-dioxide ligase (ADP-forming) (EC 6.4.1.2), encoded by GSU1402 or GSU2019 or GSU2020 or GSU2370.
- H(+) + oxaloacetate + phosphate <-> CO(2) + H2O + phosphoenolpyruvate in the intracellular. phosphate:oxaloacetate carboxy-lyase (adding phosphate;phosphoenolpyruvate-forming) (EC 4.1.1.31), encoded by GSU3385.
- pyruvate + ATP + phosphate <-> H(+) + diphosphate(3-) + AMP + phosphoenolpyruvate in the intracellular. ATP:pyruvate,phosphate phosphotransferase (EC 2.7.9.1), encoded by GSU0580 or MetaCyc_GH27_585_MONOMER.
- H2O + pyruvate + ATP <-> 2 H(+) + AMP + phosphoenolpyruvate + phosphate in the intracellular. ATP:pyruvate,water phosphotransferase (EC 2.7.9.2), encoded by GSU0803 or GSU3331 or MetaCyc_GH27_812_MONOMER.
- H2O + cis-aconitate(3-) <-> citrate in the intracellular. citrate hydro-lyase (cis-aconitate-forming) (EC 4.2.1.3, 4.2.1.4), encoded by GSU0846 or GSU1660 or GSU2445 or MetaCyc_GH27_2478_MONOMER or MetaCyc_GH27_855_MONOMER or MetaCyc_GH27_1677_MONOMER.
- succinyl-CoA(5-) <-> (R)-methylmalonyl-CoA(5-) in the intracellular. (R)-Methylmalonyl-CoA CoA-carbonylmutase (EC 5.4.99.2), encoded by GSU1578 or GSU3302.
- (R)-methylmalonyl-CoA(5-) <-> (S)-methylmalonyl-CoA(5-) in the intracellular. Methylmalonyl-CoA epimerase (EC 5.1.99.1), encoded by GSU3303.
- acetyl phosphate(2-) + ADP <-> acetate + ATP in the intracellular. ATP:acetate phosphotransferase (EC 2.7.2.1, 2.7.2.15), encoded by GSU2707 or GSU3448 or MetaCyc_GH27_2741_MONOMER or MetaCyc_GH27_3488_MONOMER.
- H2O + crotonoyl-CoA(4-) <-> (S)-3-hydroxybutanoyl-CoA(4-) in the intracellular. (S)-3-Hydroxybutanoyl-CoA hydro-lyase (EC 4.2.1.-, 4.2.1.116, 4.2.1.17, 4.2.1.55), encoded by GSU1377 or MetaCyc_GH27_1387_MONOMER.